A KEGG organism pathway
Organism: Mycobacterium avium subsp. paratuberculosis E93 (Prokaryotes > Bacteria > Actinomycetota > Mycobacterium)
Projected from a reference pathway through KEGG orthologs, so not all of it need apply to this organism.

Reactions:
  Dolichyl phosphate D-mannose + [Protein]-L-serine <=> Dolichyl phosphate + G13027 (R07620, EC 2.4.1.109). Catalysed by dolichyl-phosphate-mannose-protein mannosyltransferase: RE97_14505.

This pathway is Other types of O-glycan biosynthesis - Mycobacterium avium subsp. paratuberculosis E93.
KEGG pathway mavu00514
Class: Metabolism > Glycan biosynthesis and metabolism

O-linked glycosylation is the attachment of monosaccharides to the hydroxyl groups of amino acids, mostly serine and threonine, and is found in eukaryotes, archaea and bacteria. O-glycans exhibit diverse types of modifications where the innermost monosaccharide is N-acetylgalactosamine (map00512), mannose in mammals (map00515), and others (this map) including N-acetylglucosamine, fucose, glucose, galactose, mannose in yeast and arabinose in plants.
